One carbon pool by folate in an organism or community that the file does not name
Subsystem of SRR9205807.asm1 (Gibbons-Lab/2021_microbiome_course_data), a genome-scale metabolic model of an organism or community that the file does not name. It holds 3 reactions and 5 genes.
The model file names no subsystems; reactions are grouped by the subsystem or pathway that their identifiers have in BiGG, VMH, KEGG or MetaCyc, so a group may be only a fragment of its pathway.

1. Dihydrofolate reductase (NAD+), EC 1.5.1.3
   7,8-Dihydrofolate + H+ + NADH -> NAD+ + 5,6,7,8-Tetrahydrofolate  (cytosol)
   Genes: k141_2_121 or k141_2_122

2. Glycine cleavage complex, EC 2.1.2.10
   S Aminomethyldihydrolipoylprotein CH6NS2X + 5,6,7,8-Tetrahydrofolate -> Dihydrolipolprotein H2S2X + 5,10-Methylenetetrahydrofolate + Ammonium  (cytosol)
   Genes: k141_2_196 or k141_62_385

3. FGFT_1
   N1-(5-Phospho-D-ribosyl)glycinamide + H2O + 5,10-Methenyltetrahydrofolate -> N2-Formyl-N1-(5-phospho-D-ribosyl)glycinamide + 2 H+ + 5,6,7,8-Tetrahydrofolate  (cytosol)
   Genes: k141_12_16